Anaplerotic Reactions in Bacillus subtilis subsp. subtilis str. 168
Subsystem of SvH2_transposed_filled_constrained (YahyaFarooqi/AntiGEM), a genome-scale metabolic model of Bacillus subtilis subsp. subtilis str. 168. It holds 3 reactions and 3 genes.
The model file names no subsystems; reactions are grouped by the subsystem or pathway that their identifiers have in BiGG, VMH, KEGG or MetaCyc, so a group may be only a fragment of its pathway.

reaction | equation | compartment | EC | gene rule | PMID
ME2: Malic enzyme (NADP) | L-Malate + NADP+ => CO2 + NADPH + Pyruvate | cytosol | 1.1.1.40 | maeB | -
PPA: Inorganic diphosphatase | H2O + Diphosphate => H+ + 2 Phosphate | cytosol | 3.6.1.1 | ppaC | -
PPCK: Phosphoenolpyruvate carboxykinase | ATP + Oxaloacetate => ADP + CO2 + Phosphoenolpyruvate | cytosol | 4.1.1.49 | pckA | -

Genes: maeB, ppaC, pckA